A KEGG organism pathway
Organism: Xanthomonas sp. ISO98C4 (Prokaryotes > Bacteria > other Gammaproteobacteria > Xanthomonas)
Derived from the reference map by orthology, which does not show that the pathway is active here.
Only part of this genome's gene assignments is listed here.

Reaction sequence 1 (genes listed for only part of it)
(1) D-Fructose 6-phosphate => D-Glucosamine 6-phosphate. Reaction R00768.
(2) D-Glucosamine 6-phosphate => alpha-D-Glucosamine 1-phosphate. alpha-D-Glucosamine 1-phosphate <=> D-Glucosamine 6-phosphate (R02060, EC 5.4.2.10). Catalysed by phosphoglucosamine mutase: glmM (AC801_13515).
(3) alpha-D-Glucosamine 1-phosphate => N-Acetyl-alpha-D-glucosamine 1-phosphate. Acetyl-CoA + alpha-D-Glucosamine 1-phosphate <=> CoA + N-Acetyl-alpha-D-glucosamine 1-phosphate (R05332, EC 2.3.1.157). Catalysed by bifunctional UDP-N-acetylglucosamine pyrophosphorylase / glucosamine-1-phosphate N-acetyltransferase: glmU (AC801_18285).
(4) N-Acetyl-alpha-D-glucosamine 1-phosphate => UDP-N-acetyl-alpha-D-glucosamine. UTP + N-Acetyl-alpha-D-glucosamine 1-phosphate <=> Diphosphate + UDP-N-acetyl-alpha-D-glucosamine (R00416, EC 2.7.7.23). Catalysed by bifunctional UDP-N-acetylglucosamine pyrophosphorylase / glucosamine-1-phosphate N-acetyltransferase: glmU.
(5) UDP-N-acetyl-alpha-D-glucosamine => UDP-N-acetyl-3-(1-carboxyvinyl)-D-glucosamine. Phosphoenolpyruvate + UDP-N-acetyl-alpha-D-glucosamine <=> UDP-N-acetyl-3-(1-carboxyvinyl)-D-glucosamine + Orthophosphate (R00660, EC 2.5.1.7). Catalysed by UDP-N-acetylglucosamine 1-carboxyvinyltransferase: AC801_14740.
(6) UDP-N-acetyl-3-(1-carboxyvinyl)-D-glucosamine => UDP-N-acetylmuramate. UDP-N-acetylmuramate + NAD+ <=> UDP-N-acetyl-3-(1-carboxyvinyl)-D-glucosamine + NADH + H+ (R03191, EC 1.3.1.98). Catalysed by UDP-N-acetylmuramate dehydrogenase: AC801_09115. Alternatively: UDP-N-acetylmuramate + NADP+ <=> UDP-N-acetyl-3-(1-carboxyvinyl)-D-glucosamine + NADPH + H+ (R03192, EC 1.3.1.98). Catalysed by UDP-N-acetylmuramate dehydrogenase: AC801_09115.

Reaction sequence 2
(1) D-Glucose 1-phosphate => dTDP-glucose. dTTP + D-Glucose 1-phosphate <=> Diphosphate + dTDP-glucose (R02328, EC 2.7.7.24). Catalysed by glucose-1-phosphate thymidylyltransferase: AC801_17975.
(2) dTDP-glucose => dTDP-4-oxo-6-deoxy-D-glucose. dTDP-glucose <=> dTDP-4-oxo-6-deoxy-D-glucose + H2O (R06513, EC 4.2.1.46). Catalysed by dTDP-glucose 4,6-dehydratase: AC801_17980.
(3) dTDP-4-oxo-6-deoxy-D-glucose <=> dTDP-4-dehydro-beta-L-rhamnose (R06514, EC 5.1.3.13). Catalysed by dTDP-4-dehydrorhamnose 3,5-epimerase: AC801_17970.
(4) dTDP-4-dehydro-beta-L-rhamnose => dTDP-L-rhamnose. dTDP-L-rhamnose + NADP+ <=> dTDP-4-dehydro-beta-L-rhamnose + NADPH + H+ (R02777, EC 1.1.1.133). Catalysed by dTDP-4-dehydrorhamnose reductase: AC801_17965.

Reaction sequence 3
(1) alpha-D-Glucose => alpha-D-Glucose 6-phosphate. ATP + alpha-D-Glucose <=> ADP + alpha-D-Glucose 6-phosphate (R01786, EC 2.7.1.2). Catalysed by glucokinase: AC801_11430, AC801_15355, AC801_15580.
(2) alpha-D-Glucose 6-phosphate => D-Glucose 1-phosphate. D-Glucose 1-phosphate <=> alpha-D-Glucose 6-phosphate (R00959, EC 5.4.2.2). Catalysed by phosphomannomutase / phosphoglucomutase: AC801_17950, AC801_19525.
(3) D-Glucose 1-phosphate => UDP-glucose. UTP + D-Glucose 1-phosphate <=> Diphosphate + UDP-glucose (R00289, EC 2.7.7.9). Catalysed by UTP--glucose-1-phosphate uridylyltransferase: AC801_11790.

Reaction sequence 4
(1) D-Fructose 6-phosphate <=> D-Mannose 6-phosphate. D-Mannose 6-phosphate <=> D-Fructose 6-phosphate (R00772, EC 5.3.1.8). Catalysed by mannose-1-phosphate guanylyltransferase / mannose-6-phosphate isomerase: cpsB (AC801_17955).
(2) D-Mannose 6-phosphate <=> D-Mannose 1-phosphate (R01818, EC 5.4.2.8). Catalysed by phosphomannomutase / phosphoglucomutase: AC801_17950, AC801_19525.
(3) D-Mannose 1-phosphate => GDP-mannose. GTP + D-Mannose 1-phosphate <=> Diphosphate + GDP-mannose (R00885, EC 2.7.7.13). Catalysed by mannose-1-phosphate guanylyltransferase / mannose-6-phosphate isomerase: cpsB.

Reaction sequence 5
(1) UDP-glucose => UDP-glucuronate. UDP-glucose + H2O + 2 NAD+ <=> UDP-glucuronate + 2 NADH + 2 H+ (R00286, EC 1.1.1.22). Catalysed by UDPglucose 6-dehydrogenase: AC801_17960.
(2) UDP-glucuronate <=> UDP-D-galacturonate (R01385, EC 5.1.3.6). Catalysed by UDP-glucuronate 4-epimerase: AC801_19505.

Reaction sequence 6 (genes listed for only part of it)
(1) 1,6-Anhydro-N-acetyl-beta-muramate => N-Acetylmuramic acid 6-phosphate. Reaction R12755.
(2) N-Acetylmuramic acid 6-phosphate => N-Acetylmuramate. Reaction R11785.
(3) N-Acetylmuramate => N-Acetylmuramic acid alpha-1-phosphate. N-Acetylmuramate + ATP <=> N-Acetylmuramic acid alpha-1-phosphate + ADP (R11024, EC 2.7.1.221). Catalysed by N-acetylmuramate 1-kinase: AC801_14680.
(4) N-Acetylmuramic acid alpha-1-phosphate => UDP-N-acetylmuramate. N-Acetylmuramic acid alpha-1-phosphate + UTP <=> UDP-N-acetylmuramate + Diphosphate (R11025, EC 2.7.7.99). Catalysed by N-acetyl-alpha-D-muramate 1-phosphate uridylyltransferase: AC801_14685.

Reaction sequence 7 (genes listed for only part of it)
(1) UDP-N-acetyl-alpha-D-glucosamine => UDP-N-acetyl-2-amino-2-deoxy-D-glucuronate. UDP-N-acetyl-alpha-D-glucosamine + 2 NAD+ + H2O <=> UDP-N-acetyl-2-amino-2-deoxy-D-glucuronate + 2 NADH + 2 H+ (R00421, EC 1.1.1.136). Catalysed by UDP-N-acetyl-D-glucosamine/UDP-N-acetyl-D-galactosamine dehydrogenase: AC801_11290.
(2) UDP-N-acetyl-2-amino-2-deoxy-D-glucuronate <=> UDP-N-acetyl-D-galactosaminuronic acid. Reaction R08706.
(3) From the substrate of step 1: UDP-N-acetyl-alpha-D-glucosamine <=> UDP-N-acetyl-D-galactosamine. Reaction R00418.
(4) UDP-N-acetyl-D-galactosamine => UDP-N-acetyl-D-galactosaminuronic acid. UDP-N-acetyl-D-galactosamine + 2 NAD+ + H2O <=> UDP-N-acetyl-D-galactosaminuronic acid + 2 NADH + 2 H+ (R06894, EC 1.1.1.-). Catalysed by UDP-N-acetyl-D-glucosamine/UDP-N-acetyl-D-galactosamine dehydrogenase: AC801_11290.

Further reactions
  GDP-mannose => GDP-4-dehydro-6-deoxy-D-mannose. GDP-mannose <=> GDP-4-dehydro-6-deoxy-D-mannose + H2O (R00888, EC 4.2.1.47). Catalysed by GDPmannose 4,6-dehydratase: AC801_18050.
  D-Arabinose 5-phosphate => 3-Deoxy-D-manno-octulosonate 8-phosphate. 3-Deoxy-D-manno-octulosonate 8-phosphate + Orthophosphate <=> Phosphoenolpyruvate + D-Arabinose 5-phosphate + H2O (R03254, EC 2.5.1.55). Catalysed by 2-dehydro-3-deoxyphosphooctonate aldolase (KDO 8-P synthase): AC801_08675.
  N-Acetyl-D-glucosamine => N-Acetyl-alpha-D-glucosamine 1-phosphate. N-Acetyl-D-glucosamine + ATP <=> N-Acetyl-alpha-D-glucosamine 1-phosphate + ADP (R08968, EC 2.7.1.162, 2.7.1.-). Catalysed by N-acetylmuramate 1-kinase: AC801_14680.

Name of this pathway: Biosynthesis of nucleotide sugars - Xanthomonas sp. ISO98C4
KEGG pathway xan01250
Class: Pathway map

Modules complete in this genome
  CMP-KDO biosynthesis, ribulose-5P => CMP-KDO (M00063)
  UDP-Glc biosynthesis, Glc => UDP-Glc (M00549)
  dTDP-L-Rha biosynthesis, Glc-1P => dTDP-L-Rha (M00793)
  UDP-GlcNAc biosynthesis, prokaryotes, Fru-6P => UDP-GlcNAc (M00909)
  UDP-MurNAc biosynthesis, Fru-6P => UDP-MurNAc (M00995)
  UDP-GlcA/GalA biosynthesis, UDP-Glc => UDP-GlcA => UDP-GalA (M00999)
  UDP-MurNAc biosynthesis, anhMurNAc => UDP-MurNAc (M00996)
  GDP-Man biosynthesis, Fru-6P => GDP-Man (M01000)
